Phenylalanine metabolism in Escherichia coli EC4422
Subsystem of AGORA2 Escherichia coli EC4422, a genome-scale metabolic model of Escherichia coli EC4422, version 2.01. It holds 33 reactions and 36 genes.

reaction | equation | compartment | EC | gene rule | PMID
3-hydroxycinnamate hydroxylase | 3-hydroxycinnamic acid + H+ + NADH + O2 => 2,3-dihydroxicinnamic acid + H2O + NAD+ | cytosol | 1.14.13.- | ECEC4422_RS21590 | -
2,3-dihydroxycinnamate 1,2-dioxygenase | 2,3-dihydroxicinnamic acid + O2 => H+ + 2-hydroxy-6-ketononatrienedioate | cytosol | 1.13.11.16 | ECEC4422_RS21585 | -
2-hydroxy-6-ketononotrienedioate hydrolase | H2O + 2-hydroxy-6-ketononatrienedioate => Fumarate + H+ + 2-Oxopent-4-enoate | cytosol | 3.7.1.14 | ECEC4422_RS21580 | -
2-oxopent-4-enoate hydratase | H2O + 2-Oxopent-4-enoate => 4-Hydroxy-2-oxopentanoate | cytosol | 4.2.1.80 | ECEC4422_RS21575 or WP_000160723.1 | -
4-hydroxy-2-oxopentanoate aldolase | 4-Hydroxy-2-oxopentanoate => Acetaldehyde + Pyruvate | cytosol | 4.1.3.39 | (ECEC4422_RS21565 or WP_001013510.1) or (ECEC4422_RS21565 or WP_001013510.1) | -
3-(3-hydroxy-phenyl)propionate hydroxylase | 3-(3-hydroxy-phenyl)propionate + H+ + NADH + O2 => 3-(2,3-Dihydroxyphenyl)propanoate + H2O + NAD+ | cytosol | 1.14.13.- | ECEC4422_RS21590 | -
2,3-dihydroxypheylpropionate 1,2-dioxygenase | 3-(2,3-Dihydroxyphenyl)propanoate + O2 => H+ + 2-Hydroxy-6-oxonona-2,4-diene-1,9-dioate | cytosol | 1.13.11.16 | ECEC4422_RS21585 | -
2-hydroxy-6-ketonona-2,4-dienedioic acid hydrolase | H2O + 2-Hydroxy-6-oxonona-2,4-diene-1,9-dioate => H+ + 2-Oxopent-4-enoate + Succinate | cytosol | 3.7.1.- | ECEC4422_RS21580 | -
3-deoxy-D-arabino-heptulosonate 7-phosphate synthetase | D-Erythrose 4-phosphate + H2O + Phosphoenolpyruvate => 2-Dehydro-3-deoxy-D-arabino-heptonate 7-phosphate + phosphate | cytosol | 4.1.2.15 | unknown genes and (ECEC4422_RS19705 or ECEC4422_RS08290 or ECEC4422_RS13075) | -
3-dehydroquinate synthase | 2-Dehydro-3-deoxy-D-arabino-heptonate 7-phosphate => 3-Dehydroquinate + phosphate | cytosol | 4.2.3.4 | ECEC4422_RS04690 or WP_000439863.1 | -
3-dehydroquinate dehydratase, irreversible | 3-Dehydroquinate => 3-Dehydroshikimate + H2O | cytosol | 4.2.1.10 | ECEC4422_RS13140 | -
shikimate dehydrogenase | 3-Dehydroshikimate + H+ + NADPH <=> NADP+ + Shikimate | cytosol | 1.1.1.25 | ECEC4422_RS05110 or ECEC4422_RS13145 or WP_000451254.1 or WP_000383479.1 | -
shikimate:NAD+ 3-oxidoreductase | NAD+ + Shikimate <=> 3-Dehydroshikimate + H+ + NADH | cytosol | - | WP_000383479.1 | -
shikimate kinase | ATP + Shikimate => ADP + H+ + Shikimate 5-phosphate | cytosol | 2.7.1.71 | 1005528.3.4247_1.peg | -
3-phosphoshikimate 1-carboxyvinyltransferase | Phosphoenolpyruvate + Shikimate 5-phosphate <=> 5-O-(1-Carboxyvinyl)-3-phosphoshikimate + phosphate | cytosol | 2.5.1.19 | 1005528.3.1224_6.peg | -
chorismate synthase | 5-O-(1-Carboxyvinyl)-3-phosphoshikimate => chorismate + phosphate | cytosol | 4.2.3.5 | 1005528.3.3192.peg | -
chorismate mutase | chorismate => Prephenate | cytosol | 5.4.99.5 | 1005528.3.3457_10_13.peg or 1005528.3.3458_10_23.peg | -
L-arogenate aminotransferase | L-Arogenate + 2-Oxoglutarate <=> L-glutamate + Prephenate | cytosol | - | ECEC4422_RS06065 or WP_001303670.1 | -
Phenylalanine Transaminase | 2-Oxoglutarate + L-phenylalanine <=> L-glutamate + keto-phenylpyruvate | cytosol | 2.6.1.1, 2.6.1.42, 2.6.1.5, 2.6.1.57, 2.6.1.58, 2.6.1.9 | 1005528.3.1244_16_21.peg or 1005528.3.1244_16_21.peg or 1005528.3.2795_20.peg or 1005528.3.5021_16.peg | -
L-arogenate:2-oxoglutarate aminotransferase | L-Arogenate + Oxaloacetate <=> L-aspartate + Prephenate | cytosol | 2.6.1.57 | 1005528.3.1244_16_21.peg or 1005528.3.1244_16_21.peg or 1005528.3.2795_20.peg or 1005528.3.5021_16.peg | -
prephenate dehydratase | H+ + Prephenate => CO2 + H2O + keto-phenylpyruvate | cytosol | 4.2.1.51 | 1005528.3.3457_10_13.peg | -
L-quinate:NADP+ 3-oxidoreductase | NADP+ + Quinate <=> 3-Dehydroquinate + H+ + NADPH | cytosol | - | WP_000383479.1 | -
Quinate:NAD+ 5-oxidoreductase | NAD+ + Quinate <=> 3-Dehydroquinate + H+ + NADH | cytosol | - | WP_000383479.1 | -
Melilotate 3-monooxygenase | H+ + Melilotate + NADH + O2 => 3-(2,3-Dihydroxyphenyl)propanoate + H2O + NAD+ | cytosol | 1.14.13.4 | ECEC4422_RS21590 | -
Phenylacetate Coenzyme A Ligase | ATP + CoA + phenylacetate => AMP + phenylacetyl-CoA(4-) + Diphosphate | cytosol | 6.2.1.30 | - | -
predicted multicomponent oxygenase/reductase subunit for phenylacetic acid degradation | H2O + O2 + phenylacetyl-CoA(4-) => cis-dihydrodiol derivative of phenylacetyl-CoA | cytosol | 1.14.13.149 | - | -
Beta-ketoadipyl-CoA thiolase | CoA + cis-dihydrodiol derivative of phenylacetyl-CoA + H2O => Acetyl-CoA + 3-hydroxyadipyl-CoA | cytosol | 2.3.1.16 | - | -
L-Phenylalanine Carboxy-Lyase | H+ + L-phenylalanine => CO2 + 2-phenylethanamine | cytosol | 4.1.1.28, 4.1.1.53 | WP_001005582.1 or ECEC4422_RS01585 | -
Phenylpropanoate Dioxygenase | H+ + NADH + O2 + Phenylpropanoate => cis-3-(3-carboxyethyl)-3,5-cyclohexadiene-1,2-diol + NAD+ | cytosol | 1.14.12.19 | ECEC4422_RS08565 or ECEC4422_RS08560 or (ECEC4422_RS08550 and ECEC4422_RS0126985) | -
2,3-dihydroxyphenylpropionate dehydrogenase | cis-3-(3-carboxyethyl)-3,5-cyclohexadiene-1,2-diol + NAD+ => 3-(2,3-Dihydroxyphenyl)propanoate + H+ + NADH | cytosol | 1.3.1.87 | ECEC4422_RS08555 | -
L-Phenylalanine ammonia-lyase | L-phenylalanine <=> trans-Cinnamate + Ammonium | cytosol | - | ECEC4422_RS28980 or WP_001301840.1 | -
Cinnamate dioxygenase | trans-Cinnamate + H+ + NADH + O2 => cis-3-(3-carboxyethenyl)-3,5-cyclohexadiene-1,2-diol + NAD+ | cytosol | 1.14.12.19, 1.14.12.- | ECEC4422_RS08565 or ECEC4422_RS08560 | -
2,3-dihydroxycinnamate dehydrogenase | cis-3-(3-carboxyethenyl)-3,5-cyclohexadiene-1,2-diol + NAD+ => 2,3-dihydroxicinnamic acid + H+ + NADH | cytosol | 1.3.1.87 | ECEC4422_RS08555 | -

Genes: ECEC4422_RS21590, 1005528.3.3457_10_13.peg, 1005528.3.3458_10_23.peg, 1005528.3.3192.peg, ECEC4422_RS08565, ECEC4422_RS08560, ECEC4422_RS19705, ECEC4422_RS08290, ECEC4422_RS13075, ECEC4422_RS08555, ECEC4422_RS21585, ECEC4422_RS04690, WP_000439863.1, ECEC4422_RS13140, ECEC4422_RS21580, ECEC4422_RS21565, WP_001013510.1, ECEC4422_RS06065, WP_001303670.1, 1005528.3.1244_16_21.peg, 1005528.3.2795_20.peg, 1005528.3.5021_16.peg, ECEC4422_RS21575, WP_000160723.1, WP_001005582.1, ECEC4422_RS01585, ECEC4422_RS08550, ECEC4422_RS0126985, 1005528.3.1224_6.peg, ECEC4422_RS28980, WP_001301840.1, WP_000383479.1, ECEC4422_RS05110, ECEC4422_RS13145, WP_000451254.1, 1005528.3.4247_1.peg